filtered-Reactions.tbl (DriesClose/Validation-PaRMMoSaHN): palmitate biosynthesis II (type II fatty acid synthase)
Organism: an organism or community that the file does not name
46 reactions and 9 genes.

reaction | equation | compartment | EC | gene rule | PMID
Dodecanoyl-[acyl-carrier protein]:malonyl-CoA C-acyltransferase(decarboxylating, oxoacyl- and enoyl-reducing) | H+ + NADH + (2E)-Dodecenoyl-[acp] => NAD + Dodecanoyl-ACP | cytosol | 1.3.1.9 | EABAIN_02770 or EABAIN_03965 | -
dodecanoyl-[acyl-carrier-protein]:malonyl-[acyl-carrier-protein] C-acyltransferase (decarboxylating) | H+ + Dodecanoyl-ACP + Malonyl-acyl-carrierprotein- => CO2 + 3-oxotetradecanoyl-acp + ACP | cytosol | 2.3.1.180 | EABAIN_03965 or EABAIN_04180 or EABAIN_04200 | -
Dodecanoyl-[acyl-carrier-protein] hydrolase | H2O + Dodecanoyl-ACP => H+ + ACP + ddca | cytosol | 3.1.2.21 | EABAIN_04460 or EABAIN_04575 or EABAIN_13095 | -
(3R)-3-Hydroxybutanoyl-[acyl-carrier-protein] hydro-lyase | (R)-3-Hydroxybutanoyl-[acyl-carrier protein] => H2O + But-2-enoyl-[acyl-carrier protein] | cytosol | 4.2.1.59, 4.2.1.58, 4.2.1.60, 4.2.1.61 | EABAIN_02765 or EABAIN_04210 | -
Butyryl-[acyl-carrier protein]:malonyl-CoA C-acyltransferase(decarboxylating, oxoacyl- and enoyl-reducing) | H+ + NADH + But-2-enoyl-[acyl-carrier protein] => NAD + Butyryl-ACP | cytosol | 1.3.1.9 | EABAIN_02770 or EABAIN_03965 | -
butyryl-[acyl-carrier protein]:malonyl-[acyl-carrier-protein] C-acyltransferase (decarboxylating) | H+ + Butyryl-ACP + Malonyl-acyl-carrierprotein- => CO2 + 3-Oxohexanoyl-[acp] + ACP | cytosol | 2.3.1.180 | EABAIN_03965 or EABAIN_04180 or EABAIN_04200 | -
3-hydroxyacyl-[acyl-carrier-protein] dehydratase (n-C4:0) | (R)-3-Hydroxyacyl-[acyl-carrier protein] <=> H2O + But-2-enoyl-[acyl-carrier protein] | cytosol | 4.2.1.59, 4.2.1.58, 4.2.1.60, 4.2.1.61 | EABAIN_02765 or EABAIN_04210 | -
(3R)-3-Hydroxybutanoyl-[acyl-carrier-protein] hydro-lyase | D-3-Hydroxyhexanoyl-[acp] <=> H2O + (2E)-Hexenoyl-[acp] | cytosol | 4.2.1.59, 4.2.1.58, 4.2.1.60, 4.2.1.61 | EABAIN_02765 or EABAIN_03965 or EABAIN_04210 | -
Hexanoyl-[acyl-carrier protein]:malonyl-CoA C-acyltransferase(decarboxylating, oxoacyl- and enoyl-reducing) | H+ + NADH + (2E)-Hexenoyl-[acp] => NAD + Hexanoyl-ACP | cytosol | 1.3.1.9 | EABAIN_02770 or EABAIN_03965 | -
hexanoyl-[acyl-carrier protein]:malonyl-[acyl-carrier-protein] C-acyltransferase (decarboxylating) | H+ + Hexanoyl-ACP + Malonyl-acyl-carrierprotein- => CO2 + 3-oxooctanoyl-acp + ACP | cytosol | 2.3.1.180 | EABAIN_03965 or EABAIN_04180 or EABAIN_04200 | -
(3R)-3-Hydroxypalmitoyl-[acyl-carrier-protein] hydro-lyase | R-3-hydroxypalmitoyl-acyl-carrierprotein- <=> H2O + (2E)-Hexadecenoyl-[acp] | cytosol | 4.2.1.59, 4.2.1.58, 4.2.1.60, 4.2.1.61 | EABAIN_02765 or EABAIN_03965 or EABAIN_04210 | -
Hexadecanoyl-[acyl-carrier protein]:malonyl-CoA C-acyltransferase(decarboxylating, oxoacyl- and enoyl-reducing) | H+ + NADH + (2E)-Hexadecenoyl-[acp] => NAD + hexadecanoyl-acp | cytosol | 1.3.1.9 | EABAIN_02770 or EABAIN_03965 | -
trans hexadecenoyl-[acp] reductase | H+ + NADH + (2E)-Hexadecenoyl-[acp] => NAD + Palmitoyl-ACP | cytosol | 1.3.1.9 | EABAIN_02770 | -
3-oxoacyl-[acyl-carrier-protein] synthase (n-C18:0) | H+ + Malonyl-acyl-carrierprotein- + Palmitoyl-ACP => CO2 + ACP + 3-Oxooctadecanoyl-[acyl-carrier protein] | cytosol | 2.3.1.179, 2.3.1.41 | EABAIN_04200 | -
(3R)-3-Hydroxybutanoyl-[acyl-carrier-protein] hydro-lyase | (R)-3-Hydroxydecanoyl-[acyl-carrier protein] <=> H2O + (2E)-Decenoyl-[acp] | cytosol | 4.2.1.59, 4.2.1.58, 4.2.1.60, 4.2.1.61 | EABAIN_02765 or EABAIN_03965 or EABAIN_04210 | -
Decanoyl-[acyl-carrier protein]:malonyl-CoA C-acyltransferase(decarboxylating, oxoacyl- and enoyl-reducing) | H+ + NADH + (2E)-Decenoyl-[acp] => NAD + Decanoyl-ACP | cytosol | 1.3.1.9 | EABAIN_02770 or EABAIN_03965 | -
Decanoyl-[acyl-carrier protein]:malonyl-[acyl-carrier-protein] C-acyltransferase (decarboxylating) | H+ + Decanoyl-ACP + Malonyl-acyl-carrierprotein- => CO2 + 3-oxododecanoyl-acp + ACP | cytosol | 2.3.1.180 | EABAIN_03965 or EABAIN_04180 or EABAIN_04200 | -
(3R)-3-Hydroxybutanoyl-[acyl-carrier-protein] hydro-lyase | (R)-3-Hydroxyoctanoyl-[acyl-carrier protein] => H2O + (2E)-Octenoyl-[acp] | cytosol | 4.2.1.59, 4.2.1.58, 4.2.1.60, 4.2.1.61 | EABAIN_02765 or EABAIN_03965 or EABAIN_04210 | -
Octanoyl-[acyl-carrier protein]:malonyl-CoA C-acyltransferase(decarboxylating, oxoacyl- and enoyl-reducing) | H+ + NADH + (2E)-Octenoyl-[acp] => NAD + Octanoyl-ACP | cytosol | 1.3.1.9 | EABAIN_02770 or EABAIN_03965 | -
Octanoyl-[acyl-carrier protein]:malonyl-[acyl-carrier-protein] C-acyltransferase (decarboxylating) | H+ + Octanoyl-ACP + Malonyl-acyl-carrierprotein- => CO2 + 3-oxodecanoyl-acp + ACP | cytosol | 2.3.1.180 | EABAIN_03965 or EABAIN_04180 or EABAIN_04200 | -
(3R)-3-Hydroxypalmitoyl-[acyl-carrier-protein] hydro-lyase | HMA <=> H2O + (2E)-Tetradecenoyl-[acp] | cytosol | 4.2.1.59, 4.2.1.58, 4.2.1.60, 4.2.1.61 | EABAIN_02765 or EABAIN_03965 or EABAIN_04210 | -
Tetradecanoyl-[acyl-carrier protein]:malonyl-CoA C-acyltransferase(decarboxylating, oxoacyl- and enoyl-reducing) | H+ + NADH + (2E)-Tetradecenoyl-[acp] => NAD + Myristoyl-ACP | cytosol | 1.3.1.9 | EABAIN_02770 or EABAIN_03965 | -
Tetradecanoyl-[acyl-carrier protein]:malonyl-[acyl-carrier-protein] C-acyltransferase (decarboxylating) | H+ + Myristoyl-ACP + Malonyl-acyl-carrierprotein- => CO2 + 3-oxohexadecanoyl-acp + ACP | cytosol | 2.3.1.180 | EABAIN_03965 or EABAIN_04180 or EABAIN_04200 | -
acyl-[acyl-carrier-protein]:NAD+ oxidoreductase | H+ + NADH + trans-2,3-Dehydroacyl-[acyl-carrier protein] => NAD + Acyl-[acyl-carrier protein] | cytosol | 1.3.1.9 | EABAIN_02770 | -
(3R)-3-Hydroxypalmitoyl-[acyl-carrier protein] hydro-lyase | R-3-hydroxypalmitoyl-acyl-carrierprotein- <=> H2O + 2-Hexadecenoyl-[acyl-carrier protein] | cytosol | 4.2.1.59, 4.2.1.58, 4.2.1.60, 4.2.1.61 | EABAIN_02765 or EABAIN_04210 | -
rxn07579 | H+ + NADH + (2E)-Octadecenoyl-[acp] => NAD + Stearoyl-[acyl-carrier protein] | cytosol | 1.3.1.9 | EABAIN_02770 | -
3-hydroxyacyl-[acyl-carrier-protein] dehydratase (n-C12:1) | (R)-3-hydroxy-cis-dodec-5-enoyl-[acyl-carrier protein] => H2O + trans-3-cis-5-dodecenoyl-[acyl-carrier protein] | cytosol | 4.2.1.59, 4.2.1.58, 4.2.1.60, 4.2.1.61 | EABAIN_02765 or EABAIN_04210 | -
enoyl-[acyl-carrier-protein] reductase (NADH) (n-C12:1) | H+ + NADH + trans-3-cis-5-dodecenoyl-[acyl-carrier protein] <=> NAD + cis-dodec-5-enoyl-[acyl-carrier protein] | cytosol | 1.3.1.9 | EABAIN_02770 | -
3-oxoacyl-[acyl-carrier-protein] synthase (n-C14:1) | H+ + Malonyl-acyl-carrierprotein- + cis-dodec-5-enoyl-[acyl-carrier protein] => CO2 + ACP + 3-oxo-cis-myristol-7-eoyl-[acyl-carrier protein] | cytosol | 2.3.1.179, 2.3.1.41 | EABAIN_04200 | -
3-hydroxyacyl-[acyl-carrier-protein] dehydratase (n-C14:1) | (R)-3-hydroxy-cis-myristol-7-eoyl-[acyl-carrier protein] => H2O + trans-3-cis-7-myristoleoyl-[acyl-carrier protein] | cytosol | 4.2.1.59, 4.2.1.58, 4.2.1.60, 4.2.1.61 | EABAIN_02765 or EABAIN_04210 | -
enoyl-[acyl-carrier-protein] reductase (NADH) (n-C14:1) | H+ + NADH + trans-3-cis-7-myristoleoyl-[acyl-carrier protein] <=> NAD + Tetradecenoyl-ACP | cytosol | 1.3.1.9 | EABAIN_02770 | -
3-oxoacyl-[acyl-carrier-protein] synthase (n-C16:1) | H+ + Malonyl-acyl-carrierprotein- + Tetradecenoyl-ACP => CO2 + ACP + 3-oxo-cis-palm-9-eoyl-[acyl-carrier protein] | cytosol | 2.3.1.179, 2.3.1.41 | EABAIN_04200 | -
3-hydroxyacyl-[acyl-carrier-protein] dehydratase (n-C16:1) | (R)-3-hydroxy-cis-palm-9-eoyl-[acyl-carrier protein] => H2O + trans-3-cis-9-palmitoleoyl-[acyl-carrier protein] | cytosol | 4.2.1.59, 4.2.1.58, 4.2.1.60, 4.2.1.61 | EABAIN_02765 or EABAIN_04210 | -
enoyl-[acyl-carrier-protein] reductase (NADH) (n-C16:1) | H+ + NADH + trans-3-cis-9-palmitoleoyl-[acyl-carrier protein] <=> NAD + Hexadecenoyl-ACP | cytosol | 1.3.1.9 | EABAIN_02770 | -
3-oxoacyl-[acyl-carrier-protein] synthase (n-C18:1) | H+ + Malonyl-acyl-carrierprotein- + Hexadecenoyl-ACP => CO2 + ACP + 3-oxo-cis-vacc-11-enoyl-[acyl-carrier protein] | cytosol | 2.3.1.179, 2.3.1.41 | EABAIN_04200 | -
3-hydroxyacyl-[acyl-carrier-protein] dehydratase (n-C18:0) | R-3-Hydroxyoctadecanoyl-acyl-carrierprotein- => H2O + trans-octadec-2-enoyl-[acyl-carrier protein] | cytosol | 4.2.1.59, 4.2.1.58, 4.2.1.60, 4.2.1.61 | EABAIN_02765 or EABAIN_04210 | -
3-hydroxyacyl-[acyl-carrier-protein] dehydratase (n-C18:1) | (R)-3-hydroxy-cis-vacc-11-enoyl-[acyl-carrier protein] => H2O + trans-3-cis-11-vacceoyl-[acyl-carrier protein] | cytosol | 4.2.1.59, 4.2.1.58, 4.2.1.60, 4.2.1.61 | EABAIN_02765 or EABAIN_04210 | -
enoyl-[acyl-carrier-protein] reductase (NADH) (n-C18:1) | H+ + NADH + trans-3-cis-11-vacceoyl-[acyl-carrier protein] <=> NAD + Octadecenoyl-ACP | cytosol | 1.3.1.9 | EABAIN_02770 | -
3-oxoacyl-[acyl-carrier-protein] synthase (n-C12:1) | H+ + Malonyl-acyl-carrierprotein- + cis-dec-3-enoyl-[acyl-carrier protein] => CO2 + ACP + 3-oxo-cis-dodec-5-enoyl-[acyl-carrier protein] | cytosol | 2.3.1.179, 2.3.1.41 | EABAIN_04200 | -
b-ketoacyl synthetase (Iso-C14:0) | 12 H+ + 8 NADPH + 4 Malonyl-acyl-carrierprotein- + Iso-C6:0 ACP => 4 H2O + 4 CO2 + 8 NADP + 4 ACP + Iso-C14:0 ACP | cytosol | 2.3.1.179, 2.3.1.41 | EABAIN_04200 | -
b-ketoacyl synthetase (Iso-C15:0) | 12 H+ + 8 NADPH + 4 Malonyl-acyl-carrierprotein- + Iso-C7:0 ACP => 4 H2O + 4 CO2 + 8 NADP + 4 ACP + iso-C15:0 ACP | cytosol | 2.3.1.179, 2.3.1.41 | EABAIN_04200 | -
b-ketoacyl synthetase (C15:0) | 15 H+ + 10 NADPH + 5 Malonyl-acyl-carrierprotein- + Fatty Acid (n-C5:0 ACP) => 5 H2O + 5 CO2 + 10 NADP + 5 ACP + pentadecanoyl-ACP (n-C15:0ACP) | cytosol | 2.3.1.179, 2.3.1.41 | EABAIN_04200 | -
b-ketoacyl synthetase (Iso-C16:0) | 15 H+ + 10 NADPH + 5 Malonyl-acyl-carrierprotein- + Iso-C6:0 ACP => 5 H2O + 5 CO2 + 10 NADP + 5 ACP + Iso-C16:0 ACP | cytosol | 2.3.1.179, 2.3.1.41 | EABAIN_04200 | -
b-ketoacyl synthetase (C17:0) | 18 H+ + 12 NADPH + 6 Malonyl-acyl-carrierprotein- + Fatty Acid (n-C5:0 ACP) => 6 H2O + 6 CO2 + 12 NADP + 6 ACP + heptadecanoyl-ACP (n-C17:0ACP) | cytosol | 2.3.1.179, 2.3.1.41 | EABAIN_04200 | -
MALONYL-ACPDECARBOX-RXN | H+ + Malonyl-acyl-carrierprotein- => CO2 + Acetyl-ACP | cytosol | 2.3.1.179, 2.3.1.41 | EABAIN_04200 | -
Acyl-[acyl-carrier-protein]:malonyl-[acyl-carrier-protein] C-acyltransferase (decarboxylating) | H+ + Malonyl-acyl-carrierprotein- + Acetyl-ACP => CO2 + Acetoacetyl-ACP + ACP | cytosol | 2.3.1.180 | EABAIN_03965 or EABAIN_04180 or EABAIN_04200 | -

Genes: EABAIN_02770, EABAIN_03965, EABAIN_02765, EABAIN_04210, EABAIN_04180, EABAIN_04200, EABAIN_04460, EABAIN_04575, EABAIN_13095